# Cardiolipin Biosynthesis CL(i-14:0/19:0/i-20:0/i-21:0) (PW333937)

Organism: Mus musculus
Category: Metabolic
Propagated by homology from PW247488

## Description
Cardiolipin (CL) is an important component of the inner mitochondrial membrane where it constitutes about 20% of the total lipid composition. It is essential for the optimal function of numerous enzymes that are involved in mitochondrial energy metabolism (Wikipedia). Cardiolipin biosynthesis occurs mainly in the mitochondria, but there also exists an alternative synthesis route for CDP-diacylglycerol that takes place in the endoplasmic reticulum. This second route may supplement this pathway. All membrane-localized enzymes are coloured dark green in the image. First, dihydroxyacetone phosphate (or glycerone phosphate) from glycolysis is used by the cytosolic enzyme glycerol-3-phosphate dehydrogenase [NAD(+)] to synthesize sn-glycerol 3-phosphate. Second, the mitochondrial outer membrane enzyme glycerol-3-phosphate acyltransferase esterifies an acyl-group to the sn-1 position of sn-glycerol 3-phosphate to form 1-acyl-sn-glycerol 3-phosphate (lysophosphatidic acid or LPA). Third, the enzyme 1-acyl-sn-glycerol-3-phosphate acyltransferase converts LPA into phosphatidic acid (PA or 1,2-diacyl-sn-glycerol 3-phosphate) by esterifying an acyl-group to the sn-2 position of the glycerol backbone. PA is then transferred to the inner mitochondrial membrane to continue cardiolipin synthesis. Fourth, magnesium-dependent phosphatidate cytidylyltransferase catalyzes the conversion of PA into CDP-diacylglycerol. Fifth, CDP-diacylglycerol--glycerol-3-phosphate 3-phosphatidyltransferase synthesizes phosphatidylglycerophosphate (PGP). Sixth, phosphatidylglycerophosphatase and protein-tyrosine phosphatase dephosphorylates PGP to form phosphatidylglycerol (PG). Last, cardiolipin synthase catalyzes the synthesis of cardiolipin by transferring a phosphatidyl group from a second CDP-diacylglycerol to PG. It requires a divalent metal cation cofactor.

## Reactions among these elements
1. Dihydroxyacetone phosphate + NADH => Glycerol 3-phosphate + NAD; enzyme: Glycerol-3-phosphate dehydrogenase [NAD(+)], cytoplasmic (Gpd1)
2. Isotetradecanoyl-CoA + Glycerol 3-phosphate => Coenzyme A + LysoPA(i-14:0/0:0); enzyme: Glycerol-3-phosphate acyltransferase

## Proteins
Glycerol-3-phosphate dehydrogenase [NAD(+)], cytoplasmic (Gpd1, P13707); Glycerol-3-phosphate dehydrogenase [NAD(+)], cytoplasmic (Gpd1, Q5DTS5); 1-Acyl-sn-glycerol-3-phosphate acyltransferase epsilon (Agpat5, Q9D1E8); 1-acyl-sn-glycerol-3-phosphate acyltransferase epsilon (Agpat5, Q8CGN6); Phosphatidate cytidylyltransferase 2 (Cds2, Q99L43); Phosphatidate cytidylyltransferase 2 (Cds2, Q6NSU1); CDP-diacylglycerol--glycerol-3-phosphate 3-phosphatidyltransferase, mitochondrial (Pgs1, Q8BHF7); CDP-diacylglycerol--glycerol-3-phosphate 3-phosphatidyltransferase, mitochondrial (Pgs1, Q8R4R7); Phosphatidylglycerophosphatase and protein-tyrosine phosphatase 1 (Ptpmt1, Q66GT5); Phosphatidylglycerophosphatase and protein-tyrosine phosphatase 1 (Ptpmt1, Q9D622); Glycerol-3-phosphate acyltransferase; Cardiolipin synthase

## Genes in the diagram
Gpam, Crls1

## Metabolites
CDP-DG(i-20:0/i-21:0); Coenzyme A; Cytidine monophosphate; Cytidine triphosphate; Dihydroxyacetone phosphate; Glycerol 3-phosphate; Hydrogen Ion; Isotetradecanoyl-CoA; LysoPA(i-14:0/0:0); NAD; NADH; Nonadecanoyl-CoA; PG(16:0/16:0); Phosphate; Pyrophosphate; Water